AGORA2 Escherichia coli DEC6A, a genome-scale metabolic model of Escherichia coli DEC6A: subsystems with one or two reactions

Toluene degradation
1. (3S)-3-Hydroxyacyl-CoA:NAD+ oxidoreductase
   (Hydroxymethylphenyl)succinyl-CoA + Nicotinamide adenine dinucleotide ⇌ Benzoylsuccinyl-CoA + proton + Nicotinamide adenine dinucleotide - reduced  (cytosol)
   Genes: ECDEC6A_RS04330 or ECDEC6A_RS11880
2. 4-Carboxymethyl-4-methylbut-2-en-1,4-olide methylmutase
   4-Methylmuconolactone ⇌ 3-Methylmuconolactone  (cytosol)
   Genes: WP_001295318.1

Carbon fixation pathways in prokaryotes
1. 3-Hydroxypropionyl-CoA hydro-lyase
   3-hydroxypropanoyl-CoA(4-) ⇌ Water + acryloyl-CoA(4-)  (cytosol)
   Genes: (ECDEC6A_RS04330 or ECDEC6A_RS11880) or (WP_001069482.1 or ECDEC6A_RS14705)

Benzoate degradation
1. 3-oxoadipyl-CoA thiolase, EC 2.3.1.174
   Coenzyme A + 3-Oxoadipyl-CoA → Acetyl-CoA + Succinyl-CoA  (cytosol)
2. benzoylformate carboxy-lyase
   Benzoylformate + proton ⇌ Benzaldehyde + Carbon dioxide  (cytosol)
   Genes: ECDEC6A_RS15185

Glycine, serine and threonine metabolism
1. 2-Aminobut-2-enoate aminohydrolase (spontaneous)
   2-Aminobut-2-enoate + Water ⇌ 2-Oxobutanoate + Ammonium  (cytosol)
   Genes: ECDEC6A_RS14110

Ether lipid metabolism
1. Acyl-CoA:1-O-alk-1-enyl-glycero-3-phosphocholine 2-O-acyltransferase
   Acyl coenzyme A + 1-Alkenylglycerophosphocholine ⇌ Choline plasmalogen + Coenzyme A + proton  (cytosol)
   Genes: WP_001213802.1

Atrazine degradation
1. biuret amidohydrolase
   Biuret + Water ⇌ Allophanate + Ammonium  (cytosol)
   Genes: WP_000114984.1 or ECDEC6A_RS07035
2. Biuret amidohydrolase
   Biuret + Water + proton ⇌ Carbon dioxide + Ammonium + Urea  (cytosol)
   Genes: ECDEC6A_RS07035 or WP_000114984.1

Transport, extracellular
1. Benzamide diffusion extracellular to periplasm
   Benzamide [extracellular space] ⇌ Benzamide [periplasm]

C5-branched dibasic acid metabolism
1. (3S)-citryl-CoA oxaloacetate-lyase (acetyl-CoA-forming)
   (3S)-Citryl-CoA ⇌ Acetyl-CoA + proton + Oxaloacetate  (cytosol)
   Genes: ECDEC6A_RS18535

Steroid metabolism
1. 3alpha,7alpha,24-trihydroxy-5beta-cholestanoyl-CoA oxidoreductase (NAD)
   25(S)-trihydroxycoprostanoyl-CoA + Nicotinamide adenine dinucleotide ⇌ 3a,7a-Dihydroxy-5b-24-oxocholestanoyl-CoA + proton + Nicotinamide adenine dinucleotide - reduced  (cytosol)
   Genes: ECDEC6A_RS11880 or ECDEC6A_RS04330
2. 11-Deoxycorticosterone ketol-isomerase
   11-deoxycorticosterone ⇌ 20-Hydroxy-3-oxopregn-4-en-21-al  (cytosol)
   Genes: WP_000724153.1 or ECDEC6A_RS09845

Nicotine degradation
1. 2,3-Dimethylmalate pyruvate-lyase
   2,3-Dimethylmalate ⇌ Propionate + Pyruvate  (cytosol)
   Genes: WP_000639996.1
2. Methylitaconate delta2-delta3-isomerase
   Methylitaconate ⇌ 2,3-Dimethylmaleate  (cytosol)
   Genes: WP_000560498.1

Diterpenoid biosynthesis
1. (Gibberellin-9),2-oxoglutarate:oxygen oxidoreductase (3beta-hydroxylating)
   2-Oxoglutarate + Gibberellin A9 + O2 ⇌ Carbon dioxide + Gibberellin A4 + Succinate  (cytosol)
   Genes: WP_000004027.1
2. (Gibberellin-20),2-oxoglutarate:oxygen oxidoreductase (3beta-hydroxylating)
   2-Oxoglutarate + Gibberellin 20 + O2 → Carbon dioxide + Gibberellin 1 + Succinate  (cytosol)
   Genes: WP_000004027.1

Heparan sulfate degradation
1. B-galactosidase (Lactulose)
   Water + Lactulose → D-Fructose + D-Galactose  (cytosol)
   Genes: 868160.3.3713_12.peg or 868160.3.475_12.peg or 868160.3.476_12.peg

tRNA Charging
1. glutamyl-tRNA reductase, EC 1.2.1.70
   L-Glutamyl-tRNA(Glu) + proton + Nicotinamide adenine dinucleotide phosphate - reduced → L-Glutamate 1-semialdehyde + Nicotinamide adenine dinucleotide phosphate + tRNA (Glu)  (cytosol)
   Genes: WP_001299679.1 or ECDEC6A_RS17985
2. Glutamyl-tRNA synthetase, EC 6.1.1.17
   ATP + L-glutamate + tRNA (Glu) → AMP + L-Glutamyl-tRNA(Glu) + Diphosphate  (cytosol)
   Genes: ECDEC6A_RS11665

Arachidonic acid metabolism
1. Glutathione Peroxidase, EC 1.11.1.9
   5(S)-HPETE(1-) + 2 Reduced glutathione → 5(S)-HETE + Oxidized glutathione + Water  (cytosol)
   Genes: WP_001154168.1 or ECDEC6A_RS15810

Bile acid synthesis
1. Propanoyl Coenzyme A C-Acyltransferase cytosolic
   3a,7a-Dihydroxy-5b-24-oxocholestanoyl-CoA + Coenzyme A → chenodeoxycholoyl coenzyme a + Propanoyl-CoA  (cytosol)
   Genes: WP_001335915.1 or ECDEC6A_RS22205
2. Alcohol Dehydrogenase Bile Acid Biosynthesis
   Nicotinamide adenine dinucleotide + 5beta-cholestane-3alpha,7alpha,26-triol ⇌ proton + Nicotinamide adenine dinucleotide - reduced + 3alpha,7alpha-dihydroxy-5beta-cholestan-26-al  (cytosol)
   Genes: ECDEC6A_RS16870 or ECDEC6A_RS17830 or WP_001058802.1 or ECDEC6A_RS02235 or ECDEC6A_RS22280 or ECDEC6A_RS05565 or WP_000741518.1

Biosynthesis of siderophore group nonribosomal peptides
1. isochorismatase, EC 3.3.2.1
   Water + Isochorismate → 2,3-Dihydro-2,3-dihydroxybenzoate + Pyruvate  (cytosol)
   Genes: ECDEC6A_RS21145 or WP_000891621.1

Taurine and hypotaurine metabolism
1. 3-Sulfoalanine Carboxy-Lyase, EC 4.1.1.15, 4.1.1.29
   L-cysteate(1-) + proton → Carbon dioxide + Taurine  (cytosol)
   Genes: WP_000978651.1 or WP_001300904.1
2. L-arginine:taurine amidinotransferase
   L-arginine + Taurine ⇌ Ornithine + Taurocyamine  (cytosol)
   Genes: ECDEC6A_RS20060 or ECDEC6A_RS03840 or ECDEC6A_RS01665

Histone phosphorylation
1. [Protein]-L-serine epimerase
   Protein serine ⇌ [Protein]-D-serine  (cytosol)
   Genes: ECDEC6A_RS03740 or WP_000201820.1
2. ATP:protein-L-histidine N(pi)-phosphotransferase
   ATP + Protein histidine → ADP + proton + Protein N-pros-phosphohistidine  (cytosol)
   Genes: ECDEC6A_RS12100 or WP_000095707.1 or ECDEC6A_RS07880

Limonene and pinene degradation
1. cis-2-Methyl-5-isopropylhexa-2,5-dienal dehydrogenase
   cis-2-Methyl-5-isopropylhexa-2,5-dienal + Water + Nicotinamide adenine dinucleotide ⇌ cis-2-Methyl-5-isopropylhexa-2,5-dienoic acid + 2 proton + Nicotinamide adenine dinucleotide - reduced  (cytosol)
   Genes: WP_000799956.1 or ECDEC6A_RS06315
2. trans-2-Methyl-5-isopropylhexa-2,5-dienal dehydrogenase
   Water + Nicotinamide adenine dinucleotide + trans-2-Methyl-5-isopropylhexa-2,5-dienal ⇌ 2 proton + Nicotinamide adenine dinucleotide - reduced + trans-2-Methyl-5-isopropylhexa-2,5-dienoic acid  (cytosol)
   Genes: ECDEC6A_RS06315 or WP_000799956.1

Naphthalene degradation
1. Spore photoproduct lyase (EC 4.1.99.-)
   2-Methylnaphthalene + Fumarate → Naphthyl-2-methyl-succinic acid  (cytosol)
   Genes: WP_001076997.1
2. Acetyl-CoA:acetoacetyl-CoA transferase, alpha subunit (EC 2.8.3.8), EC 2.8.3.-
   Naphthyl-2-methyl-succinic acid + Succinyl-CoA ⇌ Naphthyl-2-methyl-succinyl-CoA + Succinate  (cytosol)
   Genes: (ECDEC6A_RS15900 or ECDEC6A_RS12480) and (ECDEC6A_RS15900 or ECDEC6A_RS12475)

D-Arginine and D-ornithine metabolism
1. Ornithine racemase
   Ornithine ⇌ D-ornithinium(1+)  (cytosol)
   Genes: ECDEC6A_RS11880 or ECDEC6A_RS04330

Cyanoamino acid metabolism
1. (Z)-phenylacetaldehyde-oxime hydro-lyase
   (Z)-Phenylacetaldehyde oxime ⇌ Benzyl cyanide + Water  (cytosol)
   Genes: ECDEC6A_RS03300 or ECDEC6A_RS18110

CoA catabolism
1. (R)-Pantetheine Amidohydrolase, EC 3.5.1.92
   Water + pantetheine → cysteaminium + (R)-Pantothenate  (cytosol)
   Genes: ECDEC6A_RS15455 or WP_000368506.1
2. ATP:Pantothenate 4-Phosphotransferase, EC 2.7.1.33
   N-[(R)-pantothenoyl]-L-cysteinate + ATP ⇌ N-((R)-4-Phosphopantothenoyl)-L-cysteine + ADP + proton  (cytosol)
   Genes: ECDEC6A_RS03715

Oxidative phosphorylation
1. Inorganic Diphosphatase, EC 3.6.1.1
   Water + Diphosphate → proton + 2 hydrogenphosphate  (cytosol)
   Genes: ECDEC6A_RS02400 or WP_000055072.1

Lipoate metabolism
1. RE1944, EC 2.3.1.65
   ATP + Lipoate ⇌ lipoyl-AMP(1-) + Diphosphate  (cytosol)
   Genes: ECDEC6A_RS01780 or ECDEC6A_RS01775

Carbon fixation in photosynthetic organisms
1. Sedoheptulose 1,7-bisphosphate 1-phosphohydrolase
   Water + Sedoheptulose 1,7-bisphosphate → hydrogenphosphate + Sedoheptulose 7-phosphate  (cytosol)
   Genes: ECDEC6A_RS13365

Isoquinoline alkaloid biosynthesis
1. S-Adenosyl-L-methionine:unsaturated-phospholipid methyltransferase
   S-Adenosyl-L-methionine + Phospholipid olefinic fatty acid ⇌ S-Adenosyl-L-homocysteine + proton + Phospholipid methylene fatty acid  (cytosol)
   Genes: ECDEC6A_RS04385

Selenoamino acid metabolism
1. Se-Adenosylselenohomocysteine Hydrolase, EC 3.3.1.1
   Water + Se-Adenosylselenohomocysteine → Adenosine + Selenohomocysteine  (cytosol)
   Genes: WP_000891621.1
2. Selenophosphate Synthase, EC 2.7.9.3
   ATP + Water + Selenide → AMP + hydrogenphosphate + Selenophosphate  (cytosol)
   Genes: ECDEC6A_RS15360 or (WP_001301291.1 or WP_000371928.1)